BbigeminaBOND (maureencarey/paradigm): Glutathione metabolism
Organism: an organism or community that the file does not name
4 reactions and 1 gene.
The model file names no subsystems; reactions are grouped by the subsystem or pathway that their identifiers have in BiGG, VMH, KEGG or MetaCyc, so a group may be only a fragment of its pathway.

1. Glutathione peroxidase (GTHPe), EC 1.11.1.9
   2 Reduced glutathione + Hydrogen peroxide -> Oxidized glutathione + 2 H2O  (extracellular)

2. AMP,sulfite:glutathione-disulfide oxidoreductase (adenosine-5'-phosphosulfate-forming), cytosol (GTHAMPOR), EC 1.8.4.9
   AMP + Oxidized glutathione + H+ + Sulfite -> Adenosine 5'-phosphosulfate + 2 Reduced glutathione  (cytoplasm)
   Genes: BBBOND_0206600-t26_1-p1

3. Glutathione peridoxase (GTHPi), EC 1.11.1.9
   2 Reduced glutathione + Hydrogen peroxide -> Oxidized glutathione + 2 H2O  (cytoplasm)

4. Glutathione hydralase (periplasmic) (GTHRDH_syn), EC 3.4.19.13
   Reduced glutathione + H2O -> Cys Gly + L-Glutamate  (cytoplasm)